Sulfur metabolism in Helicobacter pylori HUP B14
Subsystem of AGORA2 Helicobacter pylori HUP B14, a genome-scale metabolic model of Helicobacter pylori HUP B14, version 2.01. It holds 5 reactions and 7 genes.
Reactions are grouped by the subsystem they have in other AGORA2 strains.

reaction | equation | compartment | EC | gene rule | PMID
ACOASL: S-Alkyl-L-cysteine S-oxide alkyl-sulfenate-lyase | S-Alkyl-L-cysteine S-oxide <-> 2-aminoacrylic acid + Alkyl sulfenate | cytoplasm | - | WP_000551112.1 | -
H2O2OR: thiol-containing-reductant:hydroperoxide oxidoreductase | 2 Aryl thiol + Hydroperoxide <-> Water + alcohol + Oxidized thiol-containing reductant (R-S-S-R) | cytoplasm | - | WP_000412969.1 | -
MESAAOR: 2-mercaptoethanesulfonate,acetoacetate:NADP+ oxidoreductase | Acetoacetate + Coenzyme M + Nicotinamide adenine dinucleotide phosphate <-> Carbon dioxide + Nicotinamide adenine dinucleotide phosphate - reduced + 2-(2-Oxopropylthio)ethanesulfonate | cytoplasm | - | WP_000564408.1 | -
TRDRr: Thioredoxin reductase (EC 1.8.1.9) | proton + Nicotinamide adenine dinucleotide phosphate - reduced + Oxidized thioredoxin <-> Nicotinamide adenine dinucleotide phosphate + Reduced thioredoxin | cytoplasm | 1.8.1.9 | HPB14_RS02550 | -
TSULST: Thiosulfate thiol sulfurtransferase | 2 Reduced glutathione + thiosulfate(2-) <-> Oxidized glutathione + Hydrogen sulfide + Sulfite | cytoplasm | - | WP_001147576.1 or HPB14_RS04895 or HPB14_RS01090 | -